Brucella_melitensis_16M_SEED_model (yw595/SEED): Chitin and N-acetylglucosamine utilization
Organism: Brucella melitensis
3 reactions and 4 genes.

- ATP + N-Acetyl-D-glucosamine <=> ADP + N-Acetyl-D-glucosamine 6-phosphate in the cytosol. ATP:N-acetyl-D-glucosamine 6-phosphotransferase (EC 2.7.1.59), encoded by (peg.2240) or (peg.2816).
- H2O + N-Acetyl-D-glucosamine 6-phosphate <=> Acetate + D-Glucosamine phosphate in the cytosol. N-Acetyl-D-glucosamine-6-phosphate amidohydrolase (EC 3.5.1.25), encoded by peg.2445.
- H2O + D-Glucosamine phosphate => NH3 + D-fructose-6-phosphate in the cytosol. D-Glucosamine-6-phosphate ketol-isomerase(deaminating) (EC 3.5.99.6), encoded by peg.2444.

Genes: peg.2445, peg.2240, peg.2816, peg.2444